EMBL GEMs Pseudobutyrivibrio ruminis HUN009: Purine and Pyrimidine Biosynthesis
Organism: Pseudobutyrivibrio ruminis HUN009
23 reactions and 22 genes.
The model file names no subsystems; reactions are grouped by the subsystem or pathway that their identifiers have in BiGG, VMH, KEGG or MetaCyc, so a group may be only a fragment of its pathway.

1. Adenylosuccinate synthase (ADSS), EC 6.3.4.4
   L-Aspartate + GTP + IMP -> N6-(1,2-Dicarboxyethyl)-AMP + GDP + 2 H+ + Phosphate  (cytosol)
   Genes: WP_033154061.1

2. Adenylsuccinate lyase (ADSL1r), EC 4.3.2.2
   N6-(1,2-Dicarboxyethyl)-AMP <-> AMP + Fumarate  (cytosol)
   Genes: WP_033153897.1

3. Adenylosuccinate lyase (ADSL2r), EC 4.3.2.2
   (S)-2-[5-Amino-1-(5-phospho-D-ribosyl)imidazole-4-carboxamido]succinate <-> 5-Amino-1-(5-Phospho-D-ribosyl)imidazole-4-carboxamide + Fumarate  (cytosol)
   Genes: WP_033153897.1

4. Phosphoribosylaminoimidazolecarboxamide formyltransferase (AICART), EC 2.1.2.3
   10-Formyltetrahydrofolate + 5-Amino-1-(5-Phospho-D-ribosyl)imidazole-4-carboxamide <-> 5-Formamido-1-(5-phospho-D-ribosyl)imidazole-4-carboxamide + 5,6,7,8-Tetrahydrofolate  (cytosol)
   Genes: WP_033154193.1

5. IMP cyclohydrolase (IMPC), EC 3.5.4.10
   H2O + IMP <-> 5-Formamido-1-(5-phospho-D-ribosyl)imidazole-4-carboxamide  (cytosol)
   Genes: WP_033154193.1

6. Phosphoribosylglycinamide formyltransferase (GARFT), EC 2.1.2.2
   10-Formyltetrahydrofolate + N1-(5-Phospho-D-ribosyl)glycinamide <-> N2-Formyl-N1-(5-phospho-D-ribosyl)glycinamide + H+ + 5,6,7,8-Tetrahydrofolate  (cytosol)
   Genes: WP_033151516.1

7. Phosphoribosylformylglycinamidine synthase (PRFGS), EC 6.3.5.3
   ATP + N2-Formyl-N1-(5-phospho-D-ribosyl)glycinamide + L-Glutamine + H2O -> ADP + 2-(Formamido)-N1-(5-phospho-D-ribosyl)acetamidine + L-Glutamate + H+ + Phosphate  (cytosol)
   Genes: WP_033154419.1

8. Phosphoribosylaminoimidazole synthase (PRAIS), EC 6.3.3.1
   ATP + 2-(Formamido)-N1-(5-phospho-D-ribosyl)acetamidine -> ADP + 5-amino-1-(5-phospho-D-ribosyl)imidazole + 2 H+ + Phosphate  (cytosol)
   Genes: WP_033151517.1

9. Phosphoribosylaminoimidazole carboxylase (AIRC2), EC 6.3.4.18
   5-amino-1-(5-phospho-D-ribosyl)imidazole + ATP + Bicarbonate -> 5-phosphoribosyl-5-carboxyaminoimidazole + ADP + H+ + Phosphate  (cytosol)
   Genes: WP_033152772.1

10. Phosphoribosylaminoimidazole carboxylase (mutase rxn) (AIRC3), EC 5.4.99.18
   5-amino-1-(5-phospho-D-ribosyl)imidazole-4-carboxylate <-> 5-phosphoribosyl-5-carboxyaminoimidazole  (cytosol)
   Genes: WP_033152772.1

11. Aspartate carbamoyltransferase (ASPCT), EC 2.1.3.2
   L-Aspartate + Carbamoyl phosphate -> N-Carbamoyl-L-aspartate + H+ + Phosphate  (cytosol)

12. Dihydroorotase (DHORTS), EC 3.5.2.3
   (S)-Dihydroorotate + H2O <-> N-Carbamoyl-L-aspartate + H+  (cytosol)
   Genes: WP_033153418.1

13. CTP synthase (glutamine) (CTPS2), EC 6.3.4.2
   ATP + L-Glutamine + H2O + UTP -> ADP + CTP + L-Glutamate + 2 H+ + Phosphate  (cytosol)
   Genes: WP_033154430.1

14. Dihydoorotic acid dehydrogenase  irreversible (DHORDi), EC 1.3.99.11
   (S)-Dihydroorotate + O2 -> Hydrogen peroxide + Orotate  (cytosol)
   Genes: WP_033153422.1 and WP_033153424.1

15. Orotate phosphoribosyltransferase (ORPT), EC 2.4.2.10
   Orotidine 5'-phosphate + Diphosphate <-> Orotate + 5-Phospho-alpha-D-ribose 1-diphosphate  (cytosol)
   Genes: WP_033151521.1

16. Glutamine phosphoribosyldiphosphate amidotransferase (GLUPRT), EC 2.4.2.14
   L-Glutamine + H2O + 5-Phospho-alpha-D-ribose 1-diphosphate -> L-Glutamate + Diphosphate + 5-Phospho-beta-D-ribosylamine  (cytosol)
   Genes: WP_033152198.1 or WP_033153896.1

17. Phosphoribosylglycinamide synthase (PRAGSr), EC 6.3.4.13
   ATP + Glycine + 5-Phospho-beta-D-ribosylamine <-> ADP + N1-(5-Phospho-D-ribosyl)glycinamide + H+ + Phosphate  (cytosol)
   Genes: WP_033151515.1

18. IMP dehydrogenase (IMPD), EC 1.1.1.205
   H2O + IMP + NAD+ -> H+ + NADH + Xanthosine 5'-phosphate  (cytosol)
   Genes: WP_033153013.1 or WP_033154533.1

19. GMP synthase (GMPS), EC 6.3.5.2
   ATP + Ammonium + Xanthosine 5'-phosphate -> AMP + GMP + 2 H+ + Diphosphate  (cytosol)
   Genes: WP_033153579.1

20. Guanylate kinase  GMPdATP (GK2), EC 2.7.4.8
   DATP + GMP <-> DADP + GDP  (cytosol)
   Genes: WP_033154833.1

21. GMP synthase (GMPS2), EC 6.3.5.2
   ATP + L-Glutamine + H2O + Xanthosine 5'-phosphate -> AMP + L-Glutamate + GMP + 2 H+ + Diphosphate  (cytosol)
   Genes: WP_033153579.1 or WP_033153633.1

22. Orotidine-5'-phosphate decarboxylase (OMPDC), EC 4.1.1.23
   H+ + Orotidine 5'-phosphate -> CO2 + UMP  (cytosol)
   Genes: WP_033153420.1

23. Phosphoribosylaminoimidazolesuccinocarboxamide synthase (PRASCSi), EC 6.3.2.6
   5-amino-1-(5-phospho-D-ribosyl)imidazole-4-carboxylate + L-Aspartate + ATP -> (S)-2-[5-Amino-1-(5-phospho-D-ribosyl)imidazole-4-carboxamido]succinate + ADP + H+ + Phosphate  (cytosol)
   Genes: WP_033153895.1